Pathway: Biosynthesis of amino acids - Cyanidioschyzon merolae
KEGG pathway cme01230
Organism: Cyanidioschyzon merolae (Eukaryotes > Plants > Red algae > Bangiophyceae)
Derived from the reference map by orthology, which does not show that the pathway is active here.
Class: Pathway map

This map presents a modular architecture of the biosynthesis pathways of twenty amino acids, which may be viewed as consisting of the core part and its extensions. The core part is the KEGG module for conversion of three-carbon compounds from glyceraldehyde-3P to pyruvate, together with the pathways around serine and glycine. This KEGG module is the most conserved one in the KEGG MODULE database and is found in almost all the completely sequenced genomes. The extensions are the pathways containing the reaction modules RM001, RM033, RM032, and RM002 for biosynthesis of branched-chain amino acids (left) and basic amino acids (bottom), and the pathways for biosynthesis of histidine and aromatic amino acids (top right). It is interesting to note that the so-called essential amino acids that cannot be synthesized in human and other organisms generally appear in these extensions. Furthermore, the bottom extension of basic amino acids appears to be most divergent containing multiple pathways for lysine biosynthesis and multiple gene sets for arginine biosynthesis.

## Lysine biosynthesis, DAP aminotransferase pathway, aspartate => lysine (module M00527, complete in this genome)
Step 1: L-Aspartate => 4-Phospho-L-aspartate. ATP + L-Aspartate <=> ADP + 4-Phospho-L-aspartate (R00480, EC 2.7.2.4). Catalysed by aspartate kinase: CYME_CMJ016C; bifunctional aspartokinase / homoserine dehydrogenase 1: CYME_CMN129C.
Step 2: 4-Phospho-L-aspartate => L-Aspartate 4-semialdehyde. L-Aspartate 4-semialdehyde + Orthophosphate + NADP+ <=> 4-Phospho-L-aspartate + NADPH + H+ (R02291, EC 1.2.1.11). Catalysed by aspartate-semialdehyde dehydrogenase: CYME_CMG123C.
Step 3: L-Aspartate 4-semialdehyde => (2S,4S)-4-Hydroxy-2,3,4,5-tetrahydrodipicolinate. L-Aspartate 4-semialdehyde + Pyruvate <=> (2S,4S)-4-Hydroxy-2,3,4,5-tetrahydrodipicolinate + H2O (R10147, EC 4.3.3.7). Catalysed by 4-hydroxy-tetrahydrodipicolinate synthase: CYME_CME179C.
Step 4: (2S,4S)-4-Hydroxy-2,3,4,5-tetrahydrodipicolinate => 2,3,4,5-Tetrahydrodipicolinate. 2,3,4,5-Tetrahydrodipicolinate + NAD+ + H2O <=> (2S,4S)-4-Hydroxy-2,3,4,5-tetrahydrodipicolinate + NADH + H+ (R04198, EC 1.17.1.8). Catalysed by 4-hydroxy-tetrahydrodipicolinate reductase: CYME_CMN258C. Alternatively: 2,3,4,5-Tetrahydrodipicolinate + NADP+ + H2O <=> (2S,4S)-4-Hydroxy-2,3,4,5-tetrahydrodipicolinate + NADPH + H+ (R04199, EC 1.17.1.8). Catalysed by 4-hydroxy-tetrahydrodipicolinate reductase: CYME_CMN258C.
Step 5: 2,3,4,5-Tetrahydrodipicolinate => LL-2,6-Diaminoheptanedioate. LL-2,6-Diaminoheptanedioate + 2-Oxoglutarate <=> 2,3,4,5-Tetrahydrodipicolinate + L-Glutamate + H2O (R07613, EC 2.6.1.83). Catalysed by LL-diaminopimelate aminotransferase: CYME_CMN323C.
Step 6: LL-2,6-Diaminoheptanedioate <=> meso-2,6-Diaminoheptanedioate (R02735, EC 5.1.1.7). Catalysed by diaminopimelate epimerase: CYME_CMQ230C.
Step 7: meso-2,6-Diaminoheptanedioate => L-Lysine. meso-2,6-Diaminoheptanedioate <=> L-Lysine + CO2 (R00451, EC 4.1.1.20). Catalysed by diaminopimelate decarboxylase: CYME_CMI221C.

## Histidine biosynthesis, PRPP => histidine (module M00026, complete in this genome)
Step 1: 5-Phospho-alpha-D-ribose 1-diphosphate => 1-(5-Phospho-D-ribosyl)-ATP. 1-(5-Phospho-D-ribosyl)-ATP + Diphosphate <=> ATP + 5-Phospho-alpha-D-ribose 1-diphosphate (R01071, EC 2.4.2.17). Catalysed by ATP phosphoribosyltransferase: CYME_CMK245C.
Step 2: 1-(5-Phospho-D-ribosyl)-ATP => Phosphoribosyl-AMP. 1-(5-Phospho-D-ribosyl)-ATP + H2O <=> Phosphoribosyl-AMP + Diphosphate (R04035, EC 3.6.1.31). Catalysed by phosphoribosyl-AMP cyclohydrolase / phosphoribosyl-ATP pyrophosphohydrolase: CYME_CMQ383C.
Step 3: Phosphoribosyl-AMP => 5-(5-Phospho-D-ribosylaminoformimino)-1-(5-phosphoribosyl)-imidazole-4-carboxamide. Phosphoribosyl-AMP + H2O <=> 5-(5-Phospho-D-ribosylaminoformimino)-1-(5-phosphoribosyl)-imidazole-4-carboxamide (R04037, EC 3.5.4.19). Catalysed by phosphoribosyl-AMP cyclohydrolase / phosphoribosyl-ATP pyrophosphohydrolase: CYME_CMQ383C.
Step 4: 5-(5-Phospho-D-ribosylaminoformimino)-1-(5-phosphoribosyl)-imidazole-4-carboxamide <=> N-(5'-Phospho-D-1'-ribulosylformimino)-5-amino-1-(5''-phospho-D-ribosyl)-4-imidazolecarboxamide (R04640, EC 5.3.1.16). Catalysed by phosphoribosylformimino-5-aminoimidazole carboxamide ribotide isomerase: CYME_CMS245C.
Step 5: N-(5'-Phospho-D-1'-ribulosylformimino)-5-amino-1-(5''-phospho-D-ribosyl)-4-imidazolecarboxamide => D-erythro-1-(Imidazol-4-yl)glycerol 3-phosphate. N-(5'-Phospho-D-1'-ribulosylformimino)-5-amino-1-(5''-phospho-D-ribosyl)-4-imidazolecarboxamide + L-Glutamine <=> D-erythro-1-(Imidazol-4-yl)glycerol 3-phosphate + 1-(5'-Phosphoribosyl)-5-amino-4-imidazolecarboxamide + L-Glutamate (R04558, EC 4.3.2.10). Catalysed by imidazole glycerol-phosphate synthase: CYME_CMO097C.
Step 6: D-erythro-1-(Imidazol-4-yl)glycerol 3-phosphate => 3-(Imidazol-4-yl)-2-oxopropyl phosphate. D-erythro-1-(Imidazol-4-yl)glycerol 3-phosphate <=> 3-(Imidazol-4-yl)-2-oxopropyl phosphate + H2O (R03457, EC 4.2.1.19). Catalysed by imidazoleglycerol-phosphate dehydratase: CYME_CMP234C.
Step 7: 3-(Imidazol-4-yl)-2-oxopropyl phosphate => L-Histidinol phosphate. L-Histidinol phosphate + 2-Oxoglutarate <=> 3-(Imidazol-4-yl)-2-oxopropyl phosphate + L-Glutamate (R03243, EC 2.6.1.9). Catalysed by histidinol-phosphate aminotransferase: CYME_CMT439C.
Step 8: L-Histidinol phosphate => L-Histidinol. L-Histidinol phosphate + H2O <=> L-Histidinol + Orthophosphate (R03013, EC 3.1.3.15). Catalysed by inositol-phosphate phosphatase / L-galactose 1-phosphate phosphatase / histidinol-phosphatase: CYME_CMH095C.
Step 9: L-Histidinol => L-Histidinal. L-Histidinol + NAD+ <=> L-Histidinal + NADH + H+ (R03012, EC 1.1.1.23). Catalysed by histidinol dehydrogenase: CYME_CMQ082C.
Step 10: L-Histidinal => L-Histidine. L-Histidinal + H2O + NAD+ <=> L-Histidine + NADH + H+ (R01163, EC 1.1.1.23). Catalysed by histidinol dehydrogenase: CYME_CMQ082C.

## Shikimate pathway, phosphoenolpyruvate + erythrose-4P => chorismate (module M00022, complete in this genome)
Step 1: Phosphoenolpyruvate + D-Erythrose 4-phosphate => 2-Dehydro-3-deoxy-D-arabino-heptonate 7-phosphate. Phosphoenolpyruvate + D-Erythrose 4-phosphate + H2O <=> 2-Dehydro-3-deoxy-D-arabino-heptonate 7-phosphate + Orthophosphate (R01826, EC 2.5.1.54). Catalysed by 3-deoxy-7-phosphoheptulonate synthase: CYME_CMQ120C, CYME_CMT165C.
Step 2: 2-Dehydro-3-deoxy-D-arabino-heptonate 7-phosphate => 3-Dehydroquinate. 2-Dehydro-3-deoxy-D-arabino-heptonate 7-phosphate <=> 3-Dehydroquinate + Orthophosphate (R03083, EC 4.2.3.4). Catalysed by 3-dehydroquinate synthase: CYME_CMK011C.
Step 3: 3-Dehydroquinate => 3-Dehydroshikimate. 3-Dehydroquinate <=> 3-Dehydroshikimate + H2O (R03084, EC 4.2.1.10). Catalysed by 3-dehydroquinate dehydratase / shikimate dehydrogenase: CYME_CMK269C.
Step 4: 3-Dehydroshikimate => Shikimate. Shikimate + NADP+ <=> 3-Dehydroshikimate + NADPH + H+ (R02413, EC 1.1.1.25). Catalysed by 3-dehydroquinate dehydratase / shikimate dehydrogenase: CYME_CMK269C.
Step 5: Shikimate => Shikimate 3-phosphate. ATP + Shikimate <=> ADP + Shikimate 3-phosphate (R02412, EC 2.7.1.71). Catalysed by shikimate kinase: CYME_CMT093C.
Step 6: Shikimate 3-phosphate => 5-O-(1-Carboxyvinyl)-3-phosphoshikimate. Phosphoenolpyruvate + Shikimate 3-phosphate <=> Orthophosphate + 5-O-(1-Carboxyvinyl)-3-phosphoshikimate (R03460, EC 2.5.1.19). Catalysed by 3-phosphoshikimate 1-carboxyvinyltransferase: CYME_CMA048C.
Step 7: 5-O-(1-Carboxyvinyl)-3-phosphoshikimate => Chorismate. 5-O-(1-Carboxyvinyl)-3-phosphoshikimate <=> Chorismate + Orthophosphate (R01714, EC 4.2.3.5). Catalysed by chorismate synthase: CYME_CME064C.

## Ornithine biosynthesis, glutamate => ornithine (module M00028, complete in this genome)
Step 1: L-Glutamate => N-Acetyl-L-glutamate. Acetyl-CoA + L-Glutamate <=> CoA + N-Acetyl-L-glutamate (R00259, EC 2.3.1.1). Catalysed by glutamate N-acetyltransferase / amino-acid N-acetyltransferase: CYME_CMS424C; amino-acid N-acetyltransferase: CYME_CMB127C.
Step 2: N-Acetyl-L-glutamate => N-Acetyl-L-glutamate 5-phosphate. ATP + N-Acetyl-L-glutamate <=> ADP + N-Acetyl-L-glutamate 5-phosphate (R02649, EC 2.7.2.8). Catalysed by acetylglutamate kinase: argB (CymeCp134).
Step 3: N-Acetyl-L-glutamate 5-phosphate => N-Acetyl-L-glutamate 5-semialdehyde. N-Acetyl-L-glutamate 5-semialdehyde + Orthophosphate + NADP+ <=> N-Acetyl-L-glutamate 5-phosphate + NADPH + H+ (R03443, EC 1.2.1.38). Catalysed by N-acetyl-gamma-glutamyl-phosphate reductase: CYME_CMN048C.
Step 4: N-Acetyl-L-glutamate 5-semialdehyde => N-Acetylornithine. N-Acetylornithine + 2-Oxoglutarate <=> N-Acetyl-L-glutamate 5-semialdehyde + L-Glutamate (R02283, EC 2.6.1.11). Catalysed by acetylornithine aminotransferase: CYME_CMQ064C.
Step 5: N-Acetylornithine => L-Ornithine. N-Acetylornithine + H2O <=> Acetate + L-Ornithine (R00669, EC 3.5.1.14). Catalysed by aminoacylase: CYME_CMA011C. Alternatively: N-Acetylornithine + L-Glutamate <=> L-Ornithine + N-Acetyl-L-glutamate (R02282, EC 2.3.1.35). Catalysed by glutamate N-acetyltransferase / amino-acid N-acetyltransferase: CYME_CMS424C.

## Glycolysis, core module involving three-carbon compounds (module M00002, complete in this genome)
Step 1: Glycerone phosphate <=> D-Glyceraldehyde 3-phosphate. D-Glyceraldehyde 3-phosphate <=> Glycerone phosphate (R01015, EC 5.3.1.1). Catalysed by triosephosphate isomerase (TIM): CYME_CMQ172C.
Step 2: D-Glyceraldehyde 3-phosphate <=> 3-Phospho-D-glyceroyl phosphate. D-Glyceraldehyde 3-phosphate + Orthophosphate + NAD+ <=> 3-Phospho-D-glyceroyl phosphate + NADH + H+ (R01061, EC 1.2.1.12). Catalysed by glyceraldehyde 3-phosphate dehydrogenase (phosphorylating): CYME_CMJ250C, CYME_CMM167C.
Step 3: 3-Phospho-D-glyceroyl phosphate <=> 3-Phospho-D-glycerate. ATP + 3-Phospho-D-glycerate <=> ADP + 3-Phospho-D-glyceroyl phosphate (R01512, EC 2.7.2.3). Catalysed by phosphoglycerate kinase: CYME_CMJ305C.
Step 4: 3-Phospho-D-glycerate <=> 2-Phospho-D-glycerate. 2-Phospho-D-glycerate <=> 3-Phospho-D-glycerate (R01518, EC 5.4.2.12). Catalysed by 2,3-bisphosphoglycerate-independent phosphoglycerate mutase: CYME_CMK188C.
Step 5: 2-Phospho-D-glycerate <=> Phosphoenolpyruvate. 2-Phospho-D-glycerate <=> Phosphoenolpyruvate + H2O (R00658, EC 4.2.1.11). Catalysed by enolase 1/2/3: CYME_CMK131C.
Step 6: Phosphoenolpyruvate => Pyruvate. ATP + Pyruvate <=> ADP + Phosphoenolpyruvate (R00200, EC 2.7.1.40). Catalysed by pyruvate kinase: CYME_CMA030C, CYME_CMC021C, CYME_CMK041C, CYME_CMP260C.

## Citrate cycle, first carbon oxidation, oxaloacetate => 2-oxoglutarate (module M00010, complete in this genome)
Step 1: Oxaloacetate + Acetyl-CoA => Citrate. Citrate + CoA <=> Acetyl-CoA + H2O + Oxaloacetate (R00351, EC 2.3.3.1). Catalysed by citrate synthase: CYME_CMA040C, CYME_CMJ293C, CYME_CMM068C, CYME_CMQ191C.
Step 2: Citrate => Isocitrate. Citrate <=> cis-Aconitate + H2O (R01325, EC 4.2.1.3). Catalysed by aconitate hydratase: CYME_CMT561C. Then: Isocitrate <=> cis-Aconitate + H2O (R01900, EC 4.2.1.3). Catalysed by aconitate hydratase: CYME_CMT561C. Alternatively: Citrate <=> Isocitrate (R01324, EC 4.2.1.3). Catalysed by aconitate hydratase: CYME_CMT561C.
Step 3: Isocitrate => 2-Oxoglutarate. Isocitrate + NADP+ <=> Oxalosuccinate + NADPH + H+ (R01899, EC 1.1.1.42). Catalysed by isocitrate dehydrogenase: CYME_CMT216C. Then: Oxalosuccinate <=> 2-Oxoglutarate + CO2 (R00268, EC 1.1.1.42). Catalysed by isocitrate dehydrogenase: CYME_CMT216C. Alternatively: Isocitrate + NADP+ <=> 2-Oxoglutarate + CO2 + NADPH + H+ (R00267, EC 1.1.1.42). Catalysed by isocitrate dehydrogenase: CYME_CMT216C. Alternatively: Isocitrate + NAD+ <=> 2-Oxoglutarate + CO2 + NADH + H+ (R00709, EC 1.1.1.41). Catalysed by isocitrate dehydrogenase (NAD+): CYME_CMS272C, CYME_CMT412C.

## Proline biosynthesis, glutamate => proline (module M00015, complete in this genome)
Step 1: L-Glutamate => L-Glutamyl 5-phosphate. ATP + L-Glutamate <=> ADP + L-Glutamyl 5-phosphate (R00239, EC 2.7.2.11). Catalysed by glutamate 5-kinase: CYME_CMQ021C.
Step 2: L-Glutamyl 5-phosphate => L-Glutamate 5-semialdehyde. L-Glutamate 5-semialdehyde + Orthophosphate + NADP+ <=> L-Glutamyl 5-phosphate + NADPH + H+ (R03313, EC 1.2.1.41). Catalysed by glutamate-5-semialdehyde dehydrogenase: CYME_CMQ024C.
Step 3: L-Glutamate 5-semialdehyde => (S)-1-Pyrroline-5-carboxylate. L-Glutamate 5-semialdehyde <=> (S)-1-Pyrroline-5-carboxylate + H2O (R03314). Non-enzymatic.
Step 4: (S)-1-Pyrroline-5-carboxylate => L-Proline. L-Proline + NADP+ <=> (S)-1-Pyrroline-5-carboxylate + NADPH + H+ (R01251, EC 1.5.1.2). Catalysed by pyrroline-5-carboxylate reductase: CYME_CMH137C, CYME_CMI158C.

## Arginine biosynthesis, ornithine => arginine (module M00844, complete in this genome)
Step 1: Carbamoyl phosphate + L-Ornithine => L-Citrulline. Carbamoyl phosphate + L-Ornithine <=> Orthophosphate + L-Citrulline (R01398, EC 2.1.3.3). Catalysed by ornithine carbamoyltransferase: CYME_CML214C.
Step 2: L-Citrulline + L-Aspartate => N-(L-Arginino)succinate. ATP + L-Citrulline + L-Aspartate <=> AMP + Diphosphate + N-(L-Arginino)succinate (R01954, EC 6.3.4.5). Catalysed by argininosuccinate synthase: CYME_CMT305C.
Step 3: N-(L-Arginino)succinate => L-Arginine + Fumarate. N-(L-Arginino)succinate <=> Fumarate + L-Arginine (R01086, EC 4.3.2.1). Catalysed by argininosuccinate lyase: CYME_CMK232C.

## Cysteine biosynthesis, serine => cysteine (module M00021, complete in this genome)
Step 1: L-Serine => O-Acetyl-L-serine. L-Serine + Acetyl-CoA <=> O-Acetyl-L-serine + CoA (R00586, EC 2.3.1.30). Catalysed by serine O-acetyltransferase: CYME_CMA007C, CYME_CMI299C.
Step 2: O-Acetyl-L-serine + Hydrogen sulfide => L-Cysteine. O-Acetyl-L-serine + Hydrogen sulfide <=> L-Cysteine + Acetate (R00897, EC 2.5.1.47). Catalysed by cysteine synthase: CYME_CMH036C, CYME_CMT313C.

## Cysteine biosynthesis, homocysteine + serine => cysteine (module M00338, complete in this genome)
Step 1: L-Serine + L-Homocysteine => L-Cystathionine. L-Serine + L-Homocysteine <=> L-Cystathionine + H2O (R01290, EC 4.2.1.22). Catalysed by cystathionine beta-synthase: CYME_CMS037C.
Step 2: L-Cystathionine => L-Cysteine. L-Cystathionine + H2O <=> L-Cysteine + Ammonia + 2-Oxobutanoate (R01001, EC 4.4.1.1). Catalysed by cystathionine gamma-lyase: CYME_CMT389C.

## Valine/isoleucine biosynthesis, pyruvate => valine / 2-oxobutanoate => isoleucine (module M00019, partly present)
Step 1: Pyruvate => (S)-2-Acetolactate. Reaction R00226. No gene is listed for this step.
Step 2: (S)-2-Acetolactate <=> 3-Hydroxy-3-methyl-2-oxobutanoic acid (R05071, EC 1.1.1.86). Catalysed by ketol-acid reductoisomerase: CYME_CMR121C.
Step 3: 3-Hydroxy-3-methyl-2-oxobutanoic acid => (R)-2,3-Dihydroxy-3-methylbutanoate. (R)-2,3-Dihydroxy-3-methylbutanoate + NADP+ <=> 3-Hydroxy-3-methyl-2-oxobutanoic acid + NADPH + H+ (R04440, EC 1.1.1.86). Catalysed by ketol-acid reductoisomerase: CYME_CMR121C.
  Alternative to steps 2-3: (S)-2-Acetolactate => (R)-2,3-Dihydroxy-3-methylbutanoate. (R)-2,3-Dihydroxy-3-methylbutanoate + NADP+ <=> (S)-2-Acetolactate + NADPH + H+ (R04439, EC 1.1.1.86). Catalysed by ketol-acid reductoisomerase: CYME_CMR121C.
Step 4: (R)-2,3-Dihydroxy-3-methylbutanoate => 3-Methyl-2-oxobutanoic acid. (R)-2,3-Dihydroxy-3-methylbutanoate <=> 3-Methyl-2-oxobutanoic acid + H2O (R04441, EC 4.2.1.9). Catalysed by dihydroxy-acid dehydratase: CYME_CMI142C.
Step 5: 3-Methyl-2-oxobutanoic acid <=> L-Valine. L-Valine + 2-Oxoglutarate <=> 3-Methyl-2-oxobutanoic acid + L-Glutamate (R01214, EC 2.6.1.42). Catalysed by branched-chain amino acid aminotransferase: CYME_CMN181C, CYME_CMO144C.
Step 6: New starting compound: 2-Oxobutanoate => (S)-2-Aceto-2-hydroxybutanoate. Reaction R08648. No gene is listed for this step.
Step 7: (S)-2-Aceto-2-hydroxybutanoate <=> (R)-3-Hydroxy-3-methyl-2-oxopentanoate (R05069, EC 1.1.1.86). Catalysed by ketol-acid reductoisomerase: CYME_CMR121C.
Step 8: (R)-3-Hydroxy-3-methyl-2-oxopentanoate => (R)-2,3-Dihydroxy-3-methylpentanoate. (R)-2,3-Dihydroxy-3-methylpentanoate + NADP+ <=> (R)-3-Hydroxy-3-methyl-2-oxopentanoate + NADPH + H+ (R05068, EC 1.1.1.86). Catalysed by ketol-acid reductoisomerase: CYME_CMR121C.
Step 9: (R)-2,3-Dihydroxy-3-methylpentanoate => (S)-3-Methyl-2-oxopentanoic acid. (R)-2,3-Dihydroxy-3-methylpentanoate <=> (S)-3-Methyl-2-oxopentanoic acid + H2O (R05070, EC 4.2.1.9). Catalysed by dihydroxy-acid dehydratase: CYME_CMI142C.
Step 10: (S)-3-Methyl-2-oxopentanoic acid <=> L-Isoleucine. L-Isoleucine + 2-Oxoglutarate <=> (S)-3-Methyl-2-oxopentanoic acid + L-Glutamate (R02199, EC 2.6.1.42). Catalysed by branched-chain amino acid aminotransferase: CYME_CMN181C, CYME_CMO144C.

## Methionine biosynthesis, aspartate => homoserine => methionine (module M00017, partly present)
Step 1: L-Aspartate => 4-Phospho-L-aspartate. Reaction R00480 (CYME_CMJ016C, CYME_CMN129C), as in step 1 of module M00527.
Step 2: 4-Phospho-L-aspartate => L-Aspartate 4-semialdehyde. Reaction R02291 (CYME_CMG123C), as in step 2 of module M00527.
Step 3: L-Aspartate 4-semialdehyde => L-Homoserine. L-Homoserine + NAD+ <=> L-Aspartate 4-semialdehyde + NADH + H+ (R01773, EC 1.1.1.3). Catalysed by bifunctional aspartokinase / homoserine dehydrogenase 1: CYME_CMN129C. Alternatively: L-Homoserine + NADP+ <=> L-Aspartate 4-semialdehyde + NADPH + H+ (R01775, EC 1.1.1.3). Catalysed by bifunctional aspartokinase / homoserine dehydrogenase 1: CYME_CMN129C.
Step 4: L-Homoserine => O-Succinyl-L-homoserine. Reaction R01777. No gene is listed for this step.
Step 5: O-Succinyl-L-homoserine => L-Cystathionine. O-Succinyl-L-homoserine + L-Cysteine <=> L-Cystathionine + Succinate (R03260, EC 2.5.1.48). Catalysed by cystathionine gamma-synthase: CYME_CMF156C.
Step 6: From the product of step 3: L-Homoserine => O-Phospho-L-homoserine. Reaction R01771. No gene is listed for this step.
Step 7: O-Phospho-L-homoserine => L-Cystathionine. O-Phospho-L-homoserine + L-Cysteine <=> L-Cystathionine + Orthophosphate (R13363, EC 2.5.1.160). Catalysed by plant cystathionine gamma-synthase: CYME_CMF156C.
Step 8: L-Cystathionine => L-Homocysteine. L-Cystathionine + H2O <=> L-Homocysteine + Ammonia + Pyruvate (R01286, EC 4.4.1.13). Catalysed by cysteine-S-conjugate beta-lyase: CYME_CMH121C.
Step 9: L-Homocysteine => L-Methionine. 5-Methyltetrahydropteroyltri-L-glutamate + L-Homocysteine <=> Tetrahydropteroyltri-L-glutamate + L-Methionine (R04405, EC 2.1.1.14). Catalysed by 5-methyltetrahydropteroyltriglutamate--homocysteine methyltransferase: CYME_CMJ234C.

## Tryptophan biosynthesis, chorismate => tryptophan (module M00023, partly present)
Step 1: Chorismate => Anthranilate. Chorismate + Ammonia <=> Anthranilate + Pyruvate + H2O (R00985, EC 4.1.3.27). Catalysed by anthranilate synthase component I: CYME_CMN228C. Alternatively: Chorismate + L-Glutamine <=> Anthranilate + Pyruvate + L-Glutamate (R00986, EC 4.1.3.27). Catalysed by anthranilate synthase component I: CYME_CMN228C.
Step 2: Anthranilate => N-(5-Phospho-D-ribosyl)anthranilate. N-(5-Phospho-D-ribosyl)anthranilate + Diphosphate <=> Anthranilate + 5-Phospho-alpha-D-ribose 1-diphosphate (R01073, EC 2.4.2.18). Catalysed by anthranilate phosphoribosyltransferase: CYME_CMC098C.
Step 3: N-(5-Phospho-D-ribosyl)anthranilate <=> 1-(2-Carboxyphenylamino)-1-deoxy-D-ribulose 5-phosphate (R03509, EC 5.3.1.24). Catalysed by phosphoribosylanthranilate isomerase: CYME_CMG194C.
Step 4: 1-(2-Carboxyphenylamino)-1-deoxy-D-ribulose 5-phosphate => Indoleglycerol phosphate. 1-(2-Carboxyphenylamino)-1-deoxy-D-ribulose 5-phosphate <=> Indoleglycerol phosphate + CO2 + H2O (R03508, EC 4.1.1.48). Catalysed by indole-3-glycerol phosphate synthase: CYME_CMJ081C, CYME_CMT240C.
Step 5: Indoleglycerol phosphate => L-Tryptophan. L-Serine + Indoleglycerol phosphate <=> L-Tryptophan + D-Glyceraldehyde 3-phosphate + H2O (R02722, EC 4.2.1.20). Catalysed by tryptophan synthase alpha chain: trpA (CymeCp007); tryptophan synthase beta chain: CYME_CMJ191C.

## Pentose phosphate pathway, non-oxidative phase, fructose-6P => ribose-5P (module M00007, partly present)
Step 1: D-Fructose 6-phosphate + D-Glyceraldehyde 3-phosphate <=> D-Erythrose 4-phosphate + D-Xylulose 5-phosphate (R01067, EC 2.2.1.1). Catalysed by transketolase: CYME_CMO121C, CYME_CMO128C.
Step 2: D-Erythrose 4-phosphate + D-Fructose 6-phosphate <=> Sedoheptulose 7-phosphate + D-Glyceraldehyde 3-phosphate. Reaction R08575. No gene is listed for this step.
Step 3: Sedoheptulose 7-phosphate + D-Glyceraldehyde 3-phosphate <=> D-Ribose 5-phosphate + D-Xylulose 5-phosphate (R01641, EC 2.2.1.1). Catalysed by transketolase: CYME_CMO121C, CYME_CMO128C.
Step 4: D-Xylulose 5-phosphate <=> D-Ribulose 5-phosphate. D-Ribulose 5-phosphate <=> D-Xylulose 5-phosphate (R01529, EC 5.1.3.1). Catalysed by ribulose-phosphate 3-epimerase: CYME_CMI084C, CYME_CMO229C, CYME_CMT633C.
Step 5: D-Ribulose 5-phosphate <=> D-Ribose 5-phosphate. D-Ribose 5-phosphate <=> D-Ribulose 5-phosphate (R01056, EC 5.3.1.6). Catalysed by ribose 5-phosphate isomerase A: CYME_CMO291C.

## Phenylalanine biosynthesis, chorismate => phenylpyruvate => phenylalanine (module M00024, partly present)
Step 1: Chorismate <=> Prephenate (R01715, EC 5.4.99.5). Catalysed by chorismate mutase: CYME_CMQ210C.
Step 2: Prephenate => Phenylpyruvate. Prephenate <=> Phenylpyruvate + H2O + CO2 (R01373, EC 4.2.1.51, 4.2.1.91). Catalysed by arogenate/prephenate dehydratase: CYME_CML204C.
Step 3: Phenylpyruvate => L-Phenylalanine. L-Phenylalanine + 2-Oxoglutarate <=> Phenylpyruvate + L-Glutamate (R00694, EC 2.6.1.1, 2.6.1.9). Catalysed by histidinol-phosphate aminotransferase: CYME_CMT439C; aspartate aminotransferase, cytoplasmic: CYME_CMC148C.

## Isoleucine biosynthesis, pyruvate => 2-oxobutanoate (module M00535, partly present)
Step 1: Pyruvate => (R)-2-Methylmalate. Reaction R07399. No gene is listed for this step.
Step 2: (R)-2-Methylmalate => 2-Methylmaleate. (R)-2-Methylmalate <=> 2-Methylmaleate + H2O (R03896, EC 4.2.1.35). Catalysed by 3-isopropylmalate/(R)-2-methylmalate dehydratase large subunit: CYME_CMS078C; 3-isopropylmalate/(R)-2-methylmalate dehydratase small subunit: CYME_CMO094C.
Step 3: 2-Methylmaleate => D-erythro-3-Methylmalate. 2-Methylmaleate + H2O <=> D-erythro-3-Methylmalate (R03898, EC 4.2.1.35). Catalysed by 3-isopropylmalate/(R)-2-methylmalate dehydratase large subunit: CYME_CMS078C; 3-isopropylmalate/(R)-2-methylmalate dehydratase small subunit: CYME_CMO094C.
Step 4: D-erythro-3-Methylmalate => 2-Oxobutanoate. 2-Oxobutanoate + CO2 + NADH + H+ <=> D-erythro-3-Methylmalate + NAD+ (R00994, EC 1.1.1.85). Catalysed by 3-isopropylmalate dehydrogenase: CYME_CMM229C.

## Serine biosynthesis, glycerate-3P => serine (module M00020, partly present)
Step 1: 3-Phospho-D-glycerate <=> 3-Phosphonooxypyruvate. 3-Phospho-D-glycerate + NAD+ <=> 3-Phosphonooxypyruvate + NADH + H+ (R01513, EC 1.1.1.95). Catalysed by D-3-phosphoglycerate dehydrogenase / 2-oxoglutarate reductase: CYME_CMC149C.
Step 2: 3-Phosphonooxypyruvate <=> O-Phospho-L-serine. O-Phospho-L-serine + 2-Oxoglutarate <=> 3-Phosphonooxypyruvate + L-Glutamate (R04173, EC 2.6.1.52). Catalysed by phosphoserine aminotransferase: CYME_CMT252C.
Step 3: O-Phospho-L-serine => L-Serine. Reaction R00582. No gene is listed for this step.

## Further reactions
  L-Threonine => 2-Oxobutanoate. L-Threonine <=> 2-Oxobutanoate + Ammonia (R00996, EC 4.3.1.19). Catalysed by threonine dehydratase: CYME_CMR420C; L-serine/L-threonine ammonia-lyase: CYME_CMR455C.
  L-Methionine => S-Adenosyl-L-methionine. Orthophosphate + Diphosphate + S-Adenosyl-L-methionine <=> ATP + L-Methionine + H2O (R00177, EC 2.5.1.6). Catalysed by S-adenosylmethionine synthetase: CYME_CMN227C.
  O-Phospho-L-homoserine => L-Threonine. O-Phospho-L-homoserine + H2O <=> L-Threonine + Orthophosphate (R01466, EC 4.2.3.1). Catalysed by threonine synthase: CYME_CMR339C.
  D-Fructose 6-phosphate <=> D-Fructose 1,6-bisphosphate. ATP + D-Fructose 6-phosphate <=> ADP + D-Fructose 1,6-bisphosphate (R00756, EC 2.7.1.11). Catalysed by 6-phosphofructokinase 1: CYME_CMI162C, CYME_CMM196C.
  D-Fructose 1,6-bisphosphate <=> D-Glyceraldehyde 3-phosphate. D-Fructose 1,6-bisphosphate <=> Glycerone phosphate + D-Glyceraldehyde 3-phosphate (R01068, EC 4.1.2.13). Catalysed by fructose-bisphosphate aldolase, class I: CYME_CME145C, CYME_CMI049C.
  3-(4-Hydroxyphenyl)pyruvate => L-Tyrosine. L-Tyrosine + 2-Oxoglutarate <=> 3-(4-Hydroxyphenyl)pyruvate + L-Glutamate (R00734, EC 2.6.1.1, 2.6.1.9). Catalysed by histidinol-phosphate aminotransferase: CYME_CMT439C; aspartate aminotransferase, cytoplasmic: CYME_CMC148C.
  L-Arogenate => L-Tyrosine. L-Arogenate + NADP+ <=> L-Tyrosine + CO2 + NADPH + H+ (R00733, EC 1.3.1.78). Catalysed by arogenate dehydrogenase (NADP+), plant: CYME_CMS326C.
  L-Arogenate => L-Phenylalanine. L-Arogenate <=> L-Phenylalanine + H2O + CO2 (R00691, EC 4.2.1.51, 4.2.1.91). Catalysed by arogenate/prephenate dehydratase: CYME_CML204C.
  D-Ribose 5-phosphate => 5-Phospho-alpha-D-ribose 1-diphosphate. ATP + D-Ribose 5-phosphate <=> AMP + 5-Phospho-alpha-D-ribose 1-diphosphate (R01049, EC 2.7.6.1). Catalysed by ribose-phosphate pyrophosphokinase: CYME_CMM249C, CYME_CMT113C, CYME_CMT292C.
  3-Methyl-2-oxobutanoic acid => alpha-Isopropylmalate. alpha-Isopropylmalate + CoA <=> Acetyl-CoA + 3-Methyl-2-oxobutanoic acid + H2O (R01213, EC 2.3.3.13). Catalysed by 2-isopropylmalate synthase: CYME_CMO208C, CYME_CMQ337C.
  alpha-Isopropylmalate => (2R,3S)-3-Isopropylmalate. (2R,3S)-3-Isopropylmalate <=> alpha-Isopropylmalate (R10170, EC 4.2.1.33). Catalysed by 3-isopropylmalate/(R)-2-methylmalate dehydratase large subunit: CYME_CMS078C; 3-isopropylmalate/(R)-2-methylmalate dehydratase small subunit: CYME_CMO094C.
  (2R,3S)-3-Isopropylmalate => 4-Methyl-2-oxopentanoate. (2R,3S)-3-Isopropylmalate + NAD+ <=> 4-Methyl-2-oxopentanoate + CO2 + NADH + H+ (R10052, EC 1.1.1.85). Catalysed by 3-isopropylmalate dehydrogenase: CYME_CMM229C.
  L-Aspartate <=> Oxaloacetate. L-Aspartate + 2-Oxoglutarate <=> Oxaloacetate + L-Glutamate (R00355, EC 2.6.1.1). Catalysed by aspartate aminotransferase, cytoplasmic: CYME_CMC148C.
  L-Aspartate => L-Asparagine. ATP + L-Aspartate + L-Glutamine + H2O <=> AMP + Diphosphate + L-Asparagine + L-Glutamate (R00578, EC 6.3.5.4). Catalysed by asparagine synthase (glutamine-hydrolysing): CYME_CMM145C.
  L-Glutamate => L-Glutamine. ATP + L-Glutamate + Ammonia <=> ADP + Orthophosphate + L-Glutamine (R00253, EC 6.3.1.2). Catalysed by glutamine synthetase: CYME_CMI233C.
  Glycine <=> L-Serine. 5,10-Methylenetetrahydrofolate + Glycine + H2O <=> Tetrahydrofolate + L-Serine (R00945, EC 2.1.2.1). Catalysed by glycine hydroxymethyltransferase: CYME_CMI091C, CYME_CMN332C, CYME_CMO142C.
  L-Serine => Pyruvate. L-Serine <=> Pyruvate + Ammonia (R00220, EC 4.3.1.17, 4.3.1.19). Catalysed by threonine dehydratase: CYME_CMR420C; L-serine/L-threonine ammonia-lyase: CYME_CMR455C.
  2-Oxoglutarate <=> L-Glutamate. L-Alanine + 2-Oxoglutarate <=> Pyruvate + L-Glutamate (R00258, EC 2.6.1.2). Catalysed by alanine transaminase: CYME_CMM066C.
  (S)-1-Pyrroline-5-carboxylate => L-Proline. L-Proline + NAD+ <=> (S)-1-Pyrroline-5-carboxylate + NADH + H+ (R01248, EC 1.5.1.2). Catalysed by pyrroline-5-carboxylate reductase: CYME_CMH137C, CYME_CMI158C.
  O-Phospho-L-serine => L-Cysteine. O-Phospho-L-serine + Hydrogen sulfide <=> L-Cysteine + Orthophosphate (R07274, EC 2.5.1.47). Catalysed by cysteine synthase: CYME_CMH036C, CYME_CMT313C.
  L-Phenylalanine => L-Tyrosine. Tetrahydrobiopterin + L-Phenylalanine + Oxygen <=> Dihydrobiopterin + L-Tyrosine + H2O (R01795, EC 1.14.16.1). Catalysed by phenylalanine-4-hydroxylase: CYME_CMJ066C.
  L-Histidinol => L-Histidine. L-Histidinol + 2 NAD+ + H2O <=> L-Histidine + 2 NADH + 2 H+ (R01158, EC 1.1.1.23). Catalysed by histidinol dehydrogenase: CYME_CMQ082C.
  L-Leucine <=> 4-Methyl-2-oxopentanoate. L-Leucine + 2-Oxoglutarate <=> 4-Methyl-2-oxopentanoate + L-Glutamate (R01090, EC 2.6.1.42). Catalysed by branched-chain amino acid aminotransferase: CYME_CMN181C, CYME_CMO144C.

## Modules complete in this genome
  Lysine biosynthesis, DAP aminotransferase pathway, aspartate => lysine (M00527)
  Cysteine biosynthesis, serine => cysteine (M00021)
  Shikimate pathway, phosphoenolpyruvate + erythrose-4P => chorismate (M00022)
  Histidine biosynthesis, PRPP => histidine (M00026)
  Ornithine biosynthesis, glutamate => ornithine (M00028)
  Cysteine biosynthesis, homocysteine + serine => cysteine (M00338)
  Citrate cycle, first carbon oxidation, oxaloacetate => 2-oxoglutarate (M00010)
  Glycolysis, core module involving three-carbon compounds (M00002)
  PRPP biosynthesis, ribose-5P => PRPP (M00005)
  Proline biosynthesis, glutamate => proline (M00015)
  Leucine biosynthesis, 2-oxoisovalerate => 2-oxoisocaproate (M00432)
  Arginine biosynthesis, ornithine => arginine (M00844)
